Results_151012_glucose_0.25_iMM904_NADcorrected_1127_FTHFLm_g_m_n_c (tlawrence3/Tasmanian-Devil), a genome-scale metabolic model of Saccharomyces cerevisiae S288C: subsystems with one or two reactions
The model file names no subsystems; reactions are grouped by the subsystem or pathway that their identifiers have in BiGG, VMH, KEGG or MetaCyc, so a group may be only a fragment of its pathway.

Starch and sucrose metabolism
1. Endo 1 3 beta glucan glucohydrase (R_13BGH)
   1 3 beta D Glucan → D_Glucose  (cytosol)
   Genes: BGL2 [YGR282C]
2. Exo 1 3 beta glucan glucohydrase (R_13BGHe)
   1 3 beta D Glucan → D_Glucose  (extracellular space)
   Genes: SPR1 [YOR190W] or EXG2 [YDR261C] or EXG1 [YLR300W]

Propanoate metabolism
1. 2 HydroxybutyrateNAD oxidoreductase (R_2HBO), EC 1.1.1.27
   2_Hydroxybutyrate ⇌ 2_Oxobutanoate  (cytosol)

Transport of unknown mechanism
1. 4 Aminobenzoate mitochondrial transport via diffusion (R_4ABZt)
   4_Aminobenzoate [cytosol] ⇌ 4_Aminobenzoate [extracellular space]

Lysine metabolism
1. 2 aminoadipate transaminase (R_AATA), EC 2.6.1.39
   2_Oxoadipate + L_Glutamate ⇌ L 2 Aminoadipate + 2_Oxoglutarate  (cytosol)

Aminosugars metabolism
1. N acetylglucosamine 6 phosphate synthase (R_ACGAM6PS), EC 2.3.1.4
   Acetyl_CoA + D Glucosamine 6 phosphate ⇌ N Acetyl D glucosamine 6 phosphate + Coenzyme_A  (cytosol)
   Genes: GNA1 [YFL017C]
2. Phosphoacetylglucosamine mutase (R_ACGAMPM), EC 5.4.2.3
   N Acetyl D glucosamine 6 phosphate ⇌ N Acetyl D glucosamine 1 phosphate  (cytosol)
   Genes: PCM1 [YEL058W]

Nitrogen metabolism
1. Urea carboxylase (R_UREASE), EC 6.3.4.6
   Bicarbonate + Urea ⇌ Allophanate  (cytosol)
   Genes: DUR12 [YBR208C]
2. Allophanate hydrolase (R_ALPHNH), EC 3.5.1.54
   Allophanate → 2 CO2  (cytosol)
   Genes: DUR12 [YBR208C]

Urea cycle/amino group metabolism
1. Arginase (R_ARGN), EC 3.5.3.1
   L_Arginine → Ornithine + Urea  (cytosol)
   Genes: CAR1 [YPL111W]

Asparagine metabolism
1. L asparaginase  extracellular (R_ASNNe), EC 3.5.1.1, 3.5.1.38, 3.5.5.4
   L_Asparagine → L_Aspartate  (extracellular space)
   Genes: ASP3-4 [YLR160C] or ASP3-3 [YLR158C] or ASP3-2 [YLR157C] or ASP3-1 [YLR155C]

Glycine, serine, alanine, and threonine metabolism
1. R_ASPKi
   L_Aspartate → 4 Phospho L aspartate  (cytosol)
   Genes: HOM3 [YER052C]
2. R_THRAi
   L_Threonine → Acetaldehyde + Glycine  (cytosol)
   Genes: GLY1 [YEL046C]

Steroid biosynthesis
1. C s24 sterol reductase  endoplamic reticular (R_C24STRer), EC 1.3.1.71
   Ergosta 5 7 22 24 28 tetraen 3beta ol → Ergosterol  (endoplasmic reticulum)
   Genes: ERG4 [YGL012W]

Glycoprotein Metabolism
1. Dolichyl phosphate D mannosyltransferase (R_DOLPMTcer)
   Dolichol_phosphate [cytosol] + GDP D mannose [cytosol] → Dolichyl phosphate D mannose [endoplasmic reticulum] + GMP [cytosol]
   Genes: DPM1 [YPR183W]
2. Dolichyl phosphate mannose  protein mannosyltransferase  endoplasmic reticular (R_DOLPMMer)
   Dolichyl phosphate D mannose → Dolichol_phosphate + Mannan  (endoplasmic reticulum)
   Genes: (PMT1 [YDL095W] and PMT2 [YAL023C]) or PMT3 [YOR321W] or PMT4 [YJR143C] or PMT5 [YDL093W] or PMT6 [YGR199W]

Methane metabolism
1. Formate dehydrogenase (R_FDH), EC 1.2.1.2
   Formate → CO2  (cytosol)
   Genes: FDH1 [YOR388C] or FDH2 [YPL275W] or YPL276W

Cell Envelope Biosynthesis
1. Glutamine-fructose-6-phosphate transaminase (R_GF6PTA), EC 2.6.1.16
   D Fructose 6 phosphate + L_Glutamine → D Glucosamine 6 phosphate + L_Glutamate  (cytosol)
   Genes: YMR085W or GFA1 [YKL104C] or YMR084W
2. Myo-inositol 1-phosphatase (R_MI1PP), EC 3.1.3.25
   1D myo Inositol 1 phosphate → myo_Inositol  (cytosol)
   Genes: INM1 [YHR046C]

Terpenoid backbone biosynthesis
1. Geranylgeranyltranstransferase (R_GGTT), EC 2.5.1.81
   Geranylgeranyl_diphosphate + Isopentenyl_diphosphate → all trans Pentaprenyl diphosphate  (cytosol)

Glycine, serine and threonine metabolism
1. Glycine hydroxymethyltransferase  reversible  mitochondrial (R_GHMT2rm), EC 2.1.2.1
   L_Serine + 5 6 7 8 Tetrahydrofolate ⇌ Glycine + 5 10 Methylenetetrahydrofolate  (mitochondrion)
   Genes: SHM1 [YBR263W]

Purine metabolism
1. Ribosylpyrimidine nucleosidase (R_GNNUC), EC 3.2.2.1, 3.2.2.8
   Guanosine → Guanine + D_Ribose  (cytosol)
   Genes: URH1 [YDR400W]

Butanoate metabolism
1. HCO3 equilibration reaction (R_HCO3E), EC 4.2.1.1
   CO2 ⇌ Bicarbonate  (cytosol)

--
1. HCO3 equilibrium reaction  nuclear (R_HCO3En), EC 4.2.1.1
   CO2 ⇌ Bicarbonate  (nucleus)

Sphingolipid metabolism
1. Inositol phosphorylceramide  ceramide 2  26C  phospholipase C (R_IPC226PLC_SC)
   Inositol phosphorylceramide ceramide 2 26C yeast specific → Ceramide 2 Phytosphingosinen C260 + 1D myo Inositol 1 phosphate  (cytosol)
   Genes: ISC1 [YER019W]
2. Inositol phosphoryceramide synthase  ceramide 2  26C   yeast specific (R_IPCS226_SC)
   Ceramide 2 Phytosphingosinen C260 + phosphatidyl 1D myo inositol yeast specific → 1 2 Diacylglycerol yeast specific + Inositol phosphorylceramide ceramide 2 26C yeast specific  (cytosol)
   Genes: AUR1 [YKL004W]

Citric Acid Cycle
1. Malate dehydrogenase (R_MDH), EC 1.1.1.299, 1.1.1.37
   L_Malate ⇌ Oxaloacetate  (cytosol)
   Genes: MDH2 [YOL126C]

NAD Biosynthesis
1. NAD kinase  mitochondrial (R_NADKm), EC 2.7.1.23
   NAD+ → NADP+  (mitochondrion)
   Genes: YEF1 [YEL041W] or UTR1 [YJR049C] or POS5 [YPL188W]
2. NADP phosphatase (R_NADPPPSm), EC 3.1.3.-, 3.1.3.1, 3.1.3.2
   NADP+ → NAD+  (mitochondrion)

Inositol phosphate metabolism
1. 5 diphosphoinositol 1 2 3 4 6 pentakisphosphate diphosphohydrolase (R_PMI12346PH), EC 3.6.1.52
   5 Diphosphoinositol pentakisphosphate → myo Inositol hexakisphosphate  (cytosol)
   Genes: DDP1 [YOR163W]
2. Diphosphoinositol 1 3 4 6 tetrakisphosphate diphosphohydrolase (R_PMI1346PH)
   Diphosphoinositol_tetrakisphosphate → 1D myo Inositol 1 3 4 5 6 pentakisphosphate  (cytosol)
   Genes: DDP1 [YOR163W]

Aromatic Compounds Degradation, Phenylacetyl CoA Catabolom
1. Phenylpyruvate decarboxylase (R_PPYRDC), EC 4.1.1.-, 4.1.1.43
   Phenylpyruvate → CO2 + Phenylacetaldehyde  (cytosol)
   Genes: PDC1 [YLR044C] or PDC5 [YLR134W] or PDC6 [YGR087C] or ARO10 [YDR380W]

D-Alanine metabolism
1. Pyruvate peroxisomal transport via proton symport (R_PYRt2p)
   Pyruvate [cytosol] ⇌ Pyruvate [peroxisome]

Methionine and cysteine metabolism
1. R_SERATi
   Acetyl_CoA + L_Serine → O Acetyl L serine + Coenzyme_A  (cytosol)

Cofactor and Prosthetic Group Metabolism
1. Hydrogen peroxide reductase (thioredoxin) (R_THIORDXi), EC 1.11.1.15, 1.11.1.16
   Reduced_thioredoxin → Oxidized_thioredoxin  (cytosol)
   Genes: (TRX1 [YLR043C] and TSA2 [YDR453C]) or (TRX2 [YGR209C] and TSA2 [YDR453C])

Oxidative Phosphorylation
1. Thioredoxin reductase (NADPH) (R_TRDR), EC 1.6.4.5, 1.8.1.9
   Oxidized_thioredoxin → Reduced_thioredoxin  (cytosol)
   Genes: (TRR1 [YDR353W] and TRR1 [YDR353W]) or TRX1 [YLR043C] or (TRR1 [YDR353W] and TRX2 [YGR209C])

Tryptophan metabolism
1. Tryptophan transaminase (R_TRPTA), EC 2.6.1.27
   2_Oxoglutarate + L_Tryptophan ⇌ L_Glutamate + Indolepyruvate  (cytosol)
   Genes: ARO8 [YGL202W] or ARO9 [YHR137W]

Tyrosine metabolism
1. Tyrosine transaminase  irreversible  mitochondrial (R_TYRTAim), EC 2.6.1.1, 2.6.1.5, 2.6.1.57
   3 4 Hydroxyphenyl pyruvate + L_Glutamate → 2_Oxoglutarate + L_Tyrosine  (mitochondrion)
   Genes: AAT1 [YKL106W]